Methane metabolism in Escherichia coli MP020980 1
Subsystem of AGORA2 Escherichia coli MP020980 1, a genome-scale metabolic model of Escherichia coli MP020980 1, version 2.01. It holds 5 reactions and 6 genes.

1. 6-phospho-3-hexuloisomerase (6P3HXI), EC 5.3.1.27
   D-arabino-6-Phospho-hex-3-ulose <=> D-Fructose 6-phosphate  (cytosol)
   Genes: ECMP0209801_RS23385 or WP_001149592.1
   MetaNetX MNXR85335

2. alpha,beta-Dihydroxyethyl-TPP:formaldehyde glycolaldehydetransferase (FALDGAT)
   alpha,beta-Dihydroxyethyl-ThDP + formaldehyde <=> glycerone + H+ + Thiamine diphosphate  (cytosol)
   Genes: WP_000006806.1

3. D-Xylulose-5-phosphate:formaldehyde glycolaldehydetransferase (X5PGAT)
   formaldehyde + D-xylulose 5-phosphate(2-) <=> glycerone + Glyceraldehyde 3-phosphate  (cytosol)
   Genes: WP_000006806.1

4. formaldehyde dehydrogenase (FALDH2), EC 1.1.1, 1.1.1.284
   hydroxymethylglutathione + NAD+ <=> S-formylglutathionate(1-) + H+ + NADH  (cytosol)
   Genes: WP_000842102.1 or ECMP0209801_RS19885
   MetaNetX MNXR2062

5. S-(hydroxymethyl)glutathione:NADP+ oxidoreductase (SHMGTyOX), EC 1.1.1.284
   S-(hydroxymethyl)glutathione(1-) + NADP+ <=> S-formylglutathionate(1-) + H+ + NADPH  (cytosol)
   Genes: WP_000646150.1 or (WP_000842102.1 or ECMP0209801_RS19885)
   MetaNetX MNXR8605

Genes: ECMP0209801_RS23385, WP_001149592.1, WP_000006806.1, WP_000842102.1, ECMP0209801_RS19885, WP_000646150.1